Universal-model-MNXref-all (YunliEricHsieh/IMIC): Reactions with no subsystem (part 82 of 226)
Organism: an organism or community that the file does not name
64337 reactions.

22154. MNXR147806_c
   NADP(+) + a (3R)-3-hydroxyacyl-[acyl-carrier protein] <-> a 3-oxoacyl-[acp] + NADPH  (cytosol)

22155. MNXR121193_c
   a 3-oxoacyl-[acp] + H2O <-> a 3-oxoacid + a soluble [acyl-carrier protein]  (cytosol)

22156. MNXR117971_c
   CO2 + acetonyl group <-> a 3-oxoacid  (cytosol)

22157. MNXR147415_c
   succinyl-CoA + a 3-oxoacid <-> succinate + a 2,3,4-saturated 3-oxoacyl-CoA  (cytosol)

22158. MNXR129543_c
   Succinylhydroxamate + H2O <-> succinate + hydroxylamine  (cytosol)

22159. MNXR129549_c
   2 H(+) + ethanol + succinate <-> 4-Ethoxy-4-oxobutanoic acid + H2O  (cytosol)

22160. MNXR129535_c
   ethanol + Succinylhydroxamate <-> 4-Ethoxy-4-oxobutanoic acid + hydroxylamine  (cytosol)

22161. MNXR129544_c
   ethanol + N-Methyl-succinamate <-> 4-Ethoxy-4-oxobutanoic acid + methylamine  (cytosol)

22162. MNXR129519_c
   N-Methyl-glutaramate + NH4(+) <-> glutaramic acid + methylamine  (cytosol)

22163. MNXR129545_c
   Glutarylhydroxamate + NH4(+) <-> glutaramic acid + hydroxylamine  (cytosol)

22164. MNXR129556_c
   H(+) + glutarate + NH4(+) <-> glutaramic acid + H2O  (cytosol)

22165. MNXR131948_c
   glutaramic acid <-> piperidine-2,6-dione + H2O  (cytosol)

22166. MNXR121669_c
   H(+) + hydrazine + H2O <-> NH4(+) + hydroxylamine  (cytosol)

22167. MNXR122163_c
   D-lysine + O2 + H2O <-> NH4(+) + H2O2 + 6-amino-2-oxohexanoate  (cytosol)

22168. MNXR122561_c
   NH4(+) + propanal <-> L-alaninol  (cytosol)

22169. MNXR182312_c
   H(+) + NADH + (S)-2-aminopropanal <-> NAD(+) + L-alaninol  (cytosol)

22170. MNXR117287_c
   2 H(+) + NADH + 1-oxo-2-phosphorylethylphosphonate <-> NAD(+) + 1-hydroxy-2-phosphorylethylphosphonate  (cytosol)

22171. MNXR117503_c
   NADH + an oxidized 2[4Fe-4s] ferredoxin <-> a reduced 2[4Fe-4s] ferredoxin + NAD(+)  (cytosol)

22172. MNXR117564_c
   H(+) + NADH + collinusin <-> 7(8),7'(8')-tetrahydrojusticidin B + NAD(+)  (cytosol)

22173. MNXR185387_c
   7(8),7'(8')-tetrahydrojusticidin B <-> (-)-matairesinol  (cytosol)

22174. MNXR151031_c
   (-)-pluviatolide + [Oxidized NADPH---hemoprotein reductase] + 2 H2O <-> (-)-matairesinol + [Reduced NADPH---hemoprotein reductase] + O2  (cytosol)

22175. MNXR151032_c
   (-)-pluviatolide + an oxidized flavin + 2 H2O <-> (-)-matairesinol + a reduced flavin + O2  (cytosol)

22176. MNXR183789_c
   (-)-matairesinol <-> 7(8),7'(8')-tetrahydroisojusticidin B  (cytosol)

22177. MNXR187134_c
   H(+) + NADH + 7(8)-dihydroisojusticidin B <-> NAD(+) + 7(8),7'(8')-tetrahydroisojusticidin B  (cytosol)

22178. MNXR117565_c
   collinusin + NAD(+) <-> H(+) + NADH + Justicidin B  (cytosol)

22179. MNXR176424_c
   Diphyllin + NADP(+) + H2O <-> H(+) + O2 + NADPH + Justicidin B  (cytosol)

22180. MNXR176459_c
   Justicidin B <-> (+)-secoisolariciresinol  (cytosol)

22181. MNXR186124_c
   Diphyllin + Flavin + H2O <-> Reduced flavin + O2 + Justicidin B  (cytosol)

22182. MNXR184939_c
   acetate + Flavin + 3beta-hydroxyandrost-5-en-17-one + H2O <-> Reduced flavin + 17alpha-hydroxypregnenolone + O2  (cytosol)

22183. MNXR184948_c
   caffeoyl-4'-hydroxyphenyllactate + Reduced flavin + O2 <-> Flavin + (R)-rosmarinate + H2O  (cytosol)

22184. MNXR184950_c
   (E)-ferulate + Reduced flavin + O2 <-> Flavin + H2O  (cytosol)

22185. MNXR184963_c
   isopimaradiene-diol + Flavin + H2O <-> Reduced flavin + O2 + isopimara-7,15-dienol  (cytosol)

22186. MNXR184964_c
   (E)-(indol-3-yl)acetaldehyde oxime + CO2 + 2 Flavin + 3 H2O <-> 2 Reduced flavin + 2 O2 + L-tryptophan  (cytosol)

22187. MNXR184968_c
   (5Z,8Z,11Z,14Z)-eicosatetraenoate + Reduced flavin + O2 <-> Flavin + 20-hydroxy-(5Z,8Z,11Z,14Z)-eicosatetraenoate + H2O  (cytosol)

22188. MNXR184975_c
   ethanol + Reduced flavin + O2 <-> Flavin + acetaldehyde + 2 H2O  (cytosol)

22189. MNXR184988_c
   (22alpha)-hydroxy-sitosterol + Flavin + H2O <-> Reduced flavin + (24R)-ethylcholest-5-en-3beta-ol + O2  (cytosol)

22190. MNXR184998_c
   (E)-4-coumarate + Reduced flavin + O2 <-> (E)-caffeate + Flavin + H2O  (cytosol)

22191. MNXR133204_c
   H(+) + (E)-caffeate + methanol <-> methyl caffeate + H2O  (cytosol)

22192. MNXR147951_c
   H(+) + (E)-caffeate + L-quinate <-> chlorogenate + H2O  (cytosol)

22193. MNXR107245_c
   (E)-caffeoyl-CoA + L-quinate <-> CoA + chlorogenate  (cytosol)

22194. MNXR107880_c
   D-glucarate + chlorogenate <-> 2-O-caffeoylglucarate + L-quinate  (cytosol)

22195. MNXR111071_c
   (E)-4-coumaroyl-CoA + L-quinate <-> CoA + trans-5-O-(4-coumaroyl)-D-quinate  (cytosol)

22196. MNXR134686_c
   chlorogenate <-> trans-5-O-(4-coumaroyl)-D-quinate  (cytosol)

22197. MNXR148669_c
   chlorogenate + an oxidized flavin + H2O <-> a reduced flavin + trans-5-O-(4-coumaroyl)-D-quinate + O2  (cytosol)

22198. MNXR121405_c
   (E)-2-methylpropanal oxime + a reduced flavin + O2 <-> 2-hydroxy-2-methylpropanenitrile + an oxidized flavin + 2 H2O  (cytosol)

22199. MNXR121034_c
   2-hydroxyisobutyramide <-> 2-hydroxy-2-methylpropanenitrile + H2O  (cytosol)

22200. MNXR121779_c
   2-hydroxy-2-methylpropanenitrile + an oxidized flavin + H2O <-> a reduced flavin + O2 + 2-methylpropanenitrile  (cytosol)

22201. MNXR121406_c
   (E)-4-hydroxyphenylacetaldehyde oxime + a reduced flavin + O2 <-> an oxidized flavin + (R)-4-hydroxymandelonitrile + 2 H2O  (cytosol)

22202. MNXR121433_c
   (-)-8-Demethylmaritidine + a reduced flavin + O2 <-> an oxidized flavin + Vittatine + 2 H2O  (cytosol)

22203. MNXR121436_c
   a reduced flavin + O2 + Vittatine <-> an oxidized flavin + 11-hydroxyvittatine + H2O  (cytosol)

22204. MNXR121461_c
   an (E)-omega-(methylsulfanyl)alkanal oxime + a reduced flavin + O2 <-> an oxidized flavin + a 1-(methylsulfanyl)-n-aci-nitroalkane + H2O  (cytosol)

22205. MNXR121467_c
   CO2 + an (E)-omega-(methylsulfanyl)alkanal oxime + 2 an oxidized flavin + 3 H2O <-> an L-polyhomomethionine + 2 a reduced flavin + 2 O2  (cytosol)

22206. MNXR186195_c
   CO2 + an (E)-omega-(methylsulfanyl)alkanal oxime + 2 Flavin + 3 H2O <-> an L-polyhomomethionine + 2 Reduced flavin + 2 O2  (cytosol)

22207. MNXR185000_c
   7-deoxyloganetate + 3 Flavin + 4 H2O <-> 3 Reduced flavin + cis-trans-nepetalactol + 3 O2  (cytosol)

22208. MNXR185006_c
   Reduced flavin + O2 + L-homomethionine <-> Flavin + N-hydroxyhomomethionine + H2O  (cytosol)

22209. MNXR185010_c
   Reduced flavin + O2 + Vittatine <-> Flavin + 11-hydroxyvittatine + H2O  (cytosol)

22210. MNXR185042_c
   4alpha-methyl-5alpha-ergosta-8,14,24(28)-trien-3beta-ol + formate + Flavin + H2O <-> Reduced flavin + O2 + 30-oxoobtusifoliol  (cytosol)

22211. MNXR185056_c
   5'-Hydroxycotinine + Flavin + H2O <-> Reduced flavin + O2 + (-)-cotinine  (cytosol)

22212. MNXR185064_c
   ferruginol + Reduced flavin + O2 <-> Flavin + 11-hydroxyferruginol + H2O  (cytosol)

22213. MNXR185068_c
   Reduced flavin + O2 + a 12-hydroxyjasmonyl-L-alpha-amino acid <-> Flavin + a 12-oxojasmonyl-L-alpha-amino acid + 2 H2O  (cytosol)

22214. MNXR185072_c
   (2-hydroxyphenyl)acetate + Reduced flavin + O2 <-> homogentisate + Flavin + H2O  (cytosol)

22215. MNXR145201_c
   diphosphate + CO2 + 2-methyl-6-phytyl-1,4-benzene-1,4-diol <-> homogentisate + Phytyl diphosphate  (cytosol)

22216. MNXR145202_c
   diphosphate + CO2 + 2-methyl-6-phytyl-1,4-benzene-1,4-diol <-> H(+) + homogentisate + phytyl diphosphate  (cytosol)

22217. MNXR158165_c
   Genald + CO2 + NADP(+) <-> homogentisate + O2 + NADPH  (cytosol)

22218. MNXR158932_c
   2-Methyl-6-solanyl-1,4-benzoquinol + diphosphate + CO2 <-> All-trans-Nonaprenyl diphosphate + homogentisate  (cytosol)

22219. MNXR157912_c
   (2E)-geranyl diphosphate + 7 isopentenyl diphosphate <-> All-trans-Nonaprenyl diphosphate + 7 diphosphate  (cytosol)

22220. MNXR164070_c
   (2-hydroxyphenyl)acetate + a reduced flavin + O2 <-> homogentisate + an oxidized flavin + H2O  (cytosol)

22221. MNXR180008_c
   NADH + (2-hydroxyphenyl)acetate + ADP + O2 <-> homogentisate + NAD(+) + H2O  (cytosol)

22222. MNXR180039_c
   diphosphate + CO2 + 2-methyl-6-all-trans-nonaprenylbenzene-1,4-diol <-> homogentisate + ADP + all-trans-nonaprenyl diphosphate  (cytosol)

22223. MNXR180253_c
   diphosphate + CO2 + 2-methyl-6-phytyl-1,4-benzoquinone <-> homogentisate + phytyl diphosphate  (cytosol)

22224. MNXR94843_c
   CO2 + homogentisate <-> 3-(4-hydroxyphenyl)pyruvate + O2  (cytosol)

22225. MNXR120131_c
   H(+) + 2-(4-hydroxybenzyl)-malate + CoA <-> acetyl-CoA + 3-(4-hydroxyphenyl)pyruvate + H2O  (cytosol)

22226. MNXR112143_c
   acetyl-CoA + 2-(5-methylsulfanyl)oxopentanoate + H2O <-> H(+) + 2-(3-methylsulfanyl)propylmalate + CoA  (cytosol)

22227. MNXR121476_c
   2-(2-methylsulfanyl)propylmaleate + H2O <-> 2-(3-methylsulfanyl)propylmalate  (cytosol)

22228. MNXR179623_c
   acetyl-CoA + 2-(5-methylsulfanyl)oxopentanoate <-> 2-(3-methylsulfanyl)propylmalate + CoA  (cytosol)

22229. MNXR112147_c
   acetyl-CoA + 2-Oxo-6-methylthiohexanoic acid + H2O <-> 2-(4'-Methylthio)butylmalic acid + CoA  (cytosol)

22230. MNXR121478_c
   2 H(+) + 2-[(2'-methylsulfanyl)butyl]maleate + H2O <-> 2-(4'-Methylthio)butylmalic acid  (cytosol)

22231. MNXR179624_c
   acetyl-CoA + 2-Oxo-6-methylthiohexanoic acid <-> 2-(4'-Methylthio)butylmalic acid + CoA  (cytosol)

22232. MNXR112151_c
   acetyl-CoA + 2-Oxo-7-methylthioheptanoic acid + H2O <-> 2-(5'-Methylthio)pentylmalic acid + CoA  (cytosol)

22233. MNXR121480_c
   2 H(+) + 2-[(2'-methylsulfanyl)pentyl]maleate + H2O <-> 2-(5'-Methylthio)pentylmalic acid  (cytosol)

22234. MNXR179625_c
   acetyl-CoA + 2-Oxo-7-methylthioheptanoic acid <-> 2-(5'-Methylthio)pentylmalic acid + CoA  (cytosol)

22235. MNXR112159_c
   acetyl-CoA + 2-Oxo-8-methylthiooctanoic acid + H2O <-> 2-(6'-Methylthio)hexylmalic acid + CoA  (cytosol)

22236. MNXR121482_c
   2 H(+) + 2-[(2'-methylsulfanyl)hexyl]maleate + H2O <-> 2-(6'-Methylthio)hexylmalic acid  (cytosol)

22237. MNXR179626_c
   acetyl-CoA + 2-Oxo-8-methylthiooctanoic acid <-> 2-(6'-Methylthio)hexylmalic acid + CoA  (cytosol)

22238. MNXR112163_c
   acetyl-CoA + 2-Oxo-9-methylthiononanoic acid + H2O <-> 2-(7'-Methylthio)heptylmalic acid + CoA  (cytosol)

22239. MNXR121484_c
   2 H(+) + 2-[(2'-methylsulfanyl)heptyl]maleate + H2O <-> 2-(7'-Methylthio)heptylmalic acid  (cytosol)

22240. MNXR179627_c
   acetyl-CoA + 2-Oxo-9-methylthiononanoic acid <-> 2-(7'-Methylthio)heptylmalic acid + CoA  (cytosol)

22241. MNXR112362_c
   acetyl-CoA + 3-(hydrohydroxyphosphoryl)pyruvate + H2O <-> H(+) + phosphinomethylmalate + CoA  (cytosol)

22242. MNXR114705_c
   phosphinomethylisomalate <-> phosphinomethylmalate  (cytosol)

22243. MNXR120977_c
   2-(phosphinatomethylidene)butanedioate + H2O <-> phosphinomethylmalate  (cytosol)

22244. MNXR173603_c
   phosphinomethylmalate <-> Deamino-alpha-keto-demethylphosphinothricin  (cytosol)

22245. MNXR112369_c
   Demethylphosphinothricin <-> Deamino-alpha-keto-demethylphosphinothricin  (cytosol)

22246. MNXR112379_c
   phosphinomethylisomalate <-> Deamino-alpha-keto-demethylphosphinothricin  (cytosol)

22247. MNXR175841_c
   phosphinomethylisomalate <-> CO2 + Deamino-alpha-keto-demethylphosphinothricin  (cytosol)

22248. MNXR112429_c
   acetyl-CoA + glufosinate-P <-> 2 H(+) + N-acetyl-L-phosphinothricin + CoA  (cytosol)

22249. MNXR113243_c
   acetyl-CoA + UDP-4-amino-4,6-dideoxy-N-acetyl-beta-L-altrosamine <-> H(+) + UDP-2,4-diacetamido-2,4,6-trideoxy-beta-L-altrose + CoA  (cytosol)

22250. MNXR113236_c
   H(+) + UDP + 2,4-diacetamido-2,4,6-trideoxy-beta-L-altrose <-> UDP-2,4-diacetamido-2,4,6-trideoxy-beta-L-altrose + H2O  (cytosol)

22251. MNXR113273_c
   acetyl-CoA + dTDP-3-amino-3,6-dideoxy-alpha-D-galactopyranose <-> H(+) + dTDP-3-acetamido-3,6-dideoxy-alpha-D-galactopyranose + CoA  (cytosol)

22252. MNXR193572_c
   beta-D-Gal-(1->4)-alpha-D-Glc-(1->4)-alpha-D-GalNAc-(1->3)-alpha-D-GalNAc-PP-Und + dTDP-3-acetamido-3,6-dideoxy-alpha-D-galactopyranose <-> H(+) + alpha-D-Fuc3NAc-(1->4)-beta-D-Gal-(1->4)-alpha-D-Glc-(1->4)-alpha-D-GalNAc-(1->3)-alpha-D-GalNAc-PP-Und + dTDP  (cytosol)

22253. MNXR150443_c
   H(+) + dTDP-beta-L-rhamnose + alpha-D-galactosyl-di-trans,octa-cis-undecaprenyl diphosphate <-> dTDP + alpha-L-Rhamnosyl-(1->3)-alpha-D-galactosyl-diphosphoundecaprenol  (cytosol)

22254. MNXR150444_c
   H(+) + dTDP-beta-L-rhamnose + alpha-D-Gal-PP-Und <-> dTDP + alpha-L-Rhamnosyl-(1->3)-alpha-D-galactosyl-diphosphoundecaprenol  (cytosol)

22255. MNXR157921_c
   Cytoplasmic O antigen group O:2 partial repeat unit (1) on undecaprenyl diphosphate carrier + dTDP <-> dTDP-beta-L-rhamnose + Undecaprenyl-diphosphate-galactose  (cytosol)

22256. MNXR130405_c
   H(+) + NADH + dTDP-4-dehydro-beta-L-rhamnose <-> dTDP-beta-L-rhamnose + NAD(+)  (cytosol)

22257. MNXR146520_c
   H(+) + dTDP-4-dehydro-beta-L-rhamnose + NADPH <-> dTDP-beta-L-rhamnose + NADP(+)  (cytosol)

22258. MNXR149238_c
   2 H(+) + dTDP-beta-L-rhamnose <-> dTDP-L-dihydrostreptose  (cytosol)

22259. MNXR157975_c
   Cytoplasmic O antigen group O:8 partial repeat unit (2) on undecaprenyl diphosphate carrier + dTDP-beta-L-rhamnose <-> Cytoplasmic O antigen group O:8 partial repeat unit (3) on undecaprenyl diphosphate carrier + dTDP  (cytosol)

22260. MNXR154408_c
   Cytoplasmic O antigen group O:8 partial repeat unit (4) on undecaprenyl diphosphate carrier + CoA <-> Cytoplasmic O antigen group O:8 partial repeat unit (3) on undecaprenyl diphosphate carrier + acetyl-CoA  (cytosol)

22261. MNXR113812_c
   acetyl-CoA + (E)-cinnamyl alcohol <-> (E)-cinnamyl acetate + CoA  (cytosol)

22262. MNXR114063_c
   acetyl-CoA + Thienamycin <-> N-Acetylthienamycin + CoA  (cytosol)

22263. MNXR114064_c
   acetyl-CoA + Deacetylepithienamycin F <-> Epithienamycin F + CoA  (cytosol)

22264. MNXR114205_c
   acetyl-CoA + tabtoxinine beta-lactam <-> N1-Acetyl-tabtoxinine-beta-lactam + CoA  (cytosol)

22265. MNXR114709_c
   acetyl-CoA + 3 malonyl-CoA + Acyl-carrier protein <-> 3 CO2 + Orsellinate-[acp] + 4 CoA + H2O  (cytosol)

22266. MNXR114774_c
   acetyl-CoA + (2-aminoethyl)phosphonate <-> H(+) + (2-acetamidoethyl)phosphonate + CoA  (cytosol)

22267. MNXR114775_c
   N-ethylacetamide <-> (2-acetamidoethyl)phosphonate  (cytosol)

22268. MNXR115716_c
   an arylamine + acetyl-CoA <-> CoA + an N-acetylarylamine  (cytosol)

22269. MNXR115830_c
   an aliphatic alpha,omega-diamine + acetyl-CoA <-> Aliphatic-N-Acetyl-Diamines + CoA  (cytosol)

22270. MNXR116145_c
   acetyl-CoA + an alpha 2,8-linked polysialic acid <-> CoA + an alpha 2,8-linked polysialic acid acetylated at O-7  (cytosol)

22271. MNXR117136_c
   acetyl-CoA + streptothricin F <-> H(+) + N(beta)-acetylstreptothricin F + CoA  (cytosol)

22272. MNXR117429_c
   acetyl-CoA + GDP-D-glucosamine <-> H(+) + GDP-N-acetyl-D-glucosamine + CoA  (cytosol)

22273. MNXR117430_c
   GDP-2-acetamido-2,6-dideoxy-alpha-D-xylo-hexos-4-ulose + H2O <-> GDP-N-acetyl-D-glucosamine  (cytosol)

22274. MNXR176321_c
   NADH + GDP-2-acetamido-2,6-dideoxy-alpha-D-xylo-hexos-4-ulose + H2O <-> GDP-N-acetyl-D-glucosamine + NAD(+)  (cytosol)

22275. MNXR117644_c
   NADH + all-trans-retinoate + a cellular-retinol-binding protein <-> an all-trans retinal-[cellular-retinol-binding-protein] + NAD(+) + H2O  (cytosol)

22276. MNXR117697_c
   H(+) + NADH + cholest-5-en-3-one <-> cholesterol + NAD(+)  (cytosol)

22277. MNXR117745_c
   cholesterol + O2 <-> H2O2 + cholest-5-en-3-one  (cytosol)

22278. MNXR117698_c
   cholest-5-en-3-one <-> cholest-4-en-3-one  (cytosol)

22279. MNXR117696_c
   cholest-1,4-dien-3-one + a reduced unknown two electron carrier <-> Acceptor + cholest-4-en-3-one  (cytosol)

22280. MNXR116754_c
   2-demethylmenaquinone-10 + a reduced unknown two electron carrier <-> 2-demethylmenaquinol-10 + Acceptor  (cytosol)

22281. MNXR182042_c
   H(+) + 2-demethylmenaquinone-10 + NADPH <-> NADP(+) + 2-demethylmenaquinol-10  (cytosol)

22282. MNXR122847_c
   O-(S-3R-hydroxyhexanoylpantetheine-4'-phosphoryl)-L-serine residue + NADP(+) <-> O-(S-3-oxohexanoylpantetheine-4'-phosphoryl)-L-serine residue + NADPH  (cytosol)

22283. MNXR122922_c
   malonyl-CoA + O-(S-butanoylpantetheine-4'-phosphoryl)-L-serine residue <-> CO2 + CoA + O-(S-3-oxohexanoylpantetheine-4'-phosphoryl)-L-serine residue  (cytosol)

22284. MNXR149051_c
   CO2 + O-(S-3-oxohexanoylpantetheine-4'-phosphoryl)-L-serine residue + a soluble [acyl-carrier protein] <-> O-(S-butanoylpantetheine-4'-phosphoryl)-L-serine residue + a malonyl-[acp]  (cytosol)

22285. MNXR122929_c
   NADH + O-(S-2E-butenoylpantetheine-4'-phosphoryl)-L-serine residue <-> O-(S-butanoylpantetheine-4'-phosphoryl)-L-serine residue + NAD(+)  (cytosol)

22286. MNXR117707_c
   H(+) + NADH + 3,24-dioxocholest-4-en-26-oyl-CoA <-> NAD(+) + 24-hydroxy-3-oxocholest-4-en-26-oyl-CoA  (cytosol)

22287. MNXR117711_c
   H(+) + NADH + 3,22-dioxochol-4-en-24-oyl-CoA <-> NAD(+) + 22-hydroxy-3-oxochol-4-en-24-oyl-CoA  (cytosol)

22288. MNXR117734_c
   H(+) + NADH + 3-[(3aS,4S,5R,7aS)-5-hydroxy-7a-methyl-1-oxo-octahydro-1H-inden-4-yl]-3-oxopropanoyl-CoA <-> NAD(+) + 3-[(3aS,4S,5R,7aS)-5-hydroxy-7a-methyl-1-oxo-octahydro-1H-inden-4-yl]-3-hydroxypropanoyl-CoA  (cytosol)

22289. MNXR117751_c
   3-oxo-24-ethyl-26-al-cholest-4-ene + NAD(+) + H2O <-> 2 H(+) + NADH + 3-oxo-24-ethyl-cholest-4-en-26-oate  (cytosol)

22290. MNXR117750_c
   3-oxo-24-ethyl-cholest-4-en-26-oate + ATP + CoA <-> 3-oxo-24-ethyl-cholest-4-en-26-oyl-CoA + diphosphate + AMP  (cytosol)

22291. MNXR117749_c
   3-oxo-24-ethyl-cholest-4,24-dien-26-oyl-CoA + a reduced unknown two electron carrier <-> 3-oxo-24-ethyl-cholest-4-en-26-oyl-CoA + Acceptor  (cytosol)

22292. MNXR116756_c
   2-demethylmenaquinone-12 + a reduced unknown two electron carrier <-> 2-demethylmenaquinol-12 + Acceptor  (cytosol)

22293. MNXR182046_c
   H(+) + 2-demethylmenaquinone-12 + NADPH <-> NADP(+) + 2-demethylmenaquinol-12  (cytosol)

22294. MNXR122850_c
   O-(S-3R-hydroxydodecanoylpantetheine-4'-phosphoryl)-L-serine residue + NADP(+) <-> O-(S-3-oxododecanoylpantetheine-4'-phosphoryl)-L-serine residue + NADPH  (cytosol)

22295. MNXR119259_c
   3-oxododecanoate + a soluble [acyl-carrier protein] <-> O-(S-3-oxododecanoylpantetheine-4'-phosphoryl)-L-serine residue + H2O  (cytosol)

22296. MNXR122925_c
   malonyl-CoA + O-(S-decanoylpantetheine-4'-phosphoryl)-L-serine residue <-> CO2 + CoA + O-(S-3-oxododecanoylpantetheine-4'-phosphoryl)-L-serine residue  (cytosol)

22297. MNXR149079_c
   CO2 + O-(S-3-oxododecanoylpantetheine-4'-phosphoryl)-L-serine residue + a soluble [acyl-carrier protein] <-> O-(S-decanoylpantetheine-4'-phosphoryl)-L-serine residue + a malonyl-[acp]  (cytosol)

22298. MNXR122930_c
   NADH + O-(S-2E-decenoylpantetheine-4'-phosphoryl)-L-serine residue <-> O-(S-decanoylpantetheine-4'-phosphoryl)-L-serine residue + NAD(+)  (cytosol)

22299. MNXR163945_c
   O-(S-2E-decenoylpantetheine-4'-phosphoryl)-L-serine residue + H2O2 <-> O-(S-decanoylpantetheine-4'-phosphoryl)-L-serine residue + O2  (cytosol)

22300. MNXR193097_c
   decanoate + ATP + a soluble [acyl-carrier protein] <-> diphosphate + AMP + O-(S-decanoylpantetheine-4'-phosphoryl)-L-serine residue  (cytosol)

22301. MNXR193098_c
   a dec-9-enoyl-[acyl-carrier protein] + 2 an oxidized ferredoxin [iron-sulfur] cluster + 2 H2O <-> 2 a reduced ferredoxin [iron-sulfur] cluster + O-(S-decanoylpantetheine-4'-phosphoryl)-L-serine residue + O2  (cytosol)

22302. MNXR149590_c
   10-deoxymethymycin + 2 a reduced ferredoxin [iron-sulfur] cluster + O2 <-> methymycin + 2 an oxidized ferredoxin [iron-sulfur] cluster + H2O  (cytosol)

22303. MNXR149591_c
   H(+) + 10-deoxymethymycin + O2 + NADPH <-> methymycin + NADP(+) + H2O  (cytosol)

22304. MNXR185924_c
   10-deoxymethymycin + 2 Reduced-ferredoxins + O2 <-> methymycin + 2 Oxidized-ferredoxins + H2O  (cytosol)

22305. MNXR183658_c
   CO2 + 2 Reduced-ferredoxins + S-2-(indol-3-yl)acetyl-CoA <-> indole-3-pyruvate + 2 Oxidized-ferredoxins + CoA  (cytosol)

22306. MNXR132495_c
   Unknown + 4-(2-aminophenyl)-2,4-dioxobutanoate <-> indole-3-pyruvate + L-kynurenine  (cytosol)

22307. MNXR136553_c
   L-leucine + indole-3-pyruvate <-> 4-methyl-2-oxopentanoate + L-tryptophan  (cytosol)

22308. MNXR133646_c
   (S)-2-hydroxy-4-methylpentanoic acid + O2 <-> H(+) + 4-methyl-2-oxopentanoate + H2O2  (cytosol)

22309. MNXR133936_c
   4-methyl-2-oxopentanoate + NH4(+) + H2O2 <-> O2 + D-leucine + H2O  (cytosol)

22310. MNXR132324_c
   D-Ala-Leu-enkephalinamide + H2O <-> NH4(+) + D-leucine  (cytosol)

22311. MNXR122771_c
   CO2 + rhodoquinone-10 <-> NH4(+) + ubiquinone-10 + H2O  (cytosol)

22312. MNXR122773_c
   ubiquinone-9 + NH4(+) + H2O <-> CO2 + Rhodoquinone-9  (cytosol)

22313. MNXR122890_c
   diamine + O2 + H2O <-> NH4(+) + a monoamine + H2O2  (cytosol)

22314. MNXR123102_c
   an adenosine34 in [tRNAArg2] + H2O <-> an inosine34 in [tRNAArg2] + NH4(+)  (cytosol)

22315. MNXR184605_c
   adenine1408 in 16S rRNA + H2O <-> an inosine34 in [tRNAArg2] + NH4(+)  (cytosol)

22316. MNXR123326_c
   NH4(+) + oxalo group + 2 e(-) <-> a D-alpha-amino acid + H2O  (cytosol)

22317. MNXR119100_c
   a D-aminoacyl-[tRNA] + H2O <-> a D-alpha-amino acid + an uncharged tRNA  (cytosol)

22318. MNXR135151_c
   Acid + a D-alpha-amino acid <-> N-Acyl-D-amino acid + H2O  (cytosol)

22319. MNXR182899_c
   N-Acyl-D-amino acid + H2O <-> Carboxylic acid + a D-alpha-amino acid  (cytosol)

22320. MNXR135102_c
   glycolate + NADP(+) <-> O2 + NADPH + Carboxylic acid  (cytosol)

22321. MNXR137880_c
   glycolate + Oxidized rubredoxin + H2O <-> O2 + Reduced rubredoxin + Carboxylic acid  (cytosol)

22322. MNXR135126_c
   NADP(+) + Reduced rubredoxin <-> NADPH + Oxidized rubredoxin  (cytosol)

22323. MNXR135436_c
   O2- + Reduced rubredoxin <-> H2O2 + Oxidized rubredoxin  (cytosol)

22324. MNXR146313_c
   NADH + Oxidized rubredoxin <-> Reduced rubredoxin + NAD(+)  (cytosol)

22325. MNXR182870_c
   glycolate + Oxidized rubredoxin + H2O <-> O2 + Reduced rubredoxin + Fatty acid  (cytosol)

22326. MNXR182888_c
   NADH + 2 Oxidized rubredoxin <-> 2 Reduced rubredoxin + NAD(+)  (cytosol)

22327. MNXR182889_c
   NADP(+) + 2 Reduced rubredoxin <-> NADPH + 2 Oxidized rubredoxin  (cytosol)

22328. MNXR117752_c
   H(+) + NADH + 3-oxo-24-ethyl-26-al-cholest-4-ene <-> 3-oxo-24-ethyl-26-hydroxy-cholest-4-ene + NAD(+)  (cytosol)

22329. MNXR117753_c
   3-oxo-24-ethyl-26-hydroxy-cholest-4-ene + NAD(+) + H2O <-> H(+) + NADH + beta-sitostenone + O2  (cytosol)

22330. MNXR117755_c
   beta-sitostenone <-> 3-oxo-24-ethyl-cholest-5-ene  (cytosol)

22331. MNXR117754_c
   H(+) + NADH + 3-oxo-24-ethyl-cholest-5-ene <-> (24R)-ethylcholest-5-en-3beta-ol + NAD(+)  (cytosol)

22332. MNXR122070_c
   (22alpha)-hydroxy-sitosterol + an oxidized flavin + H2O <-> a reduced flavin + (24R)-ethylcholest-5-en-3beta-ol + O2  (cytosol)

22333. MNXR121491_c
   camalexin + CO2 + hydrogen cyanide + 2 an oxidized flavin + 4 H2O <-> 2-(L-cystein-S-yl)-2-(1H-indol-3-yl)-acetonitrile + 2 a reduced flavin + 2 O2  (cytosol)

22334. MNXR163504_c
   camalexin + CO2 + hydrogen cyanide + 2 [Oxidized NADPH---hemoprotein reductase] + 4 H2O <-> 2-(L-cystein-S-yl)-2-(1H-indol-3-yl)-acetonitrile + 2 [Reduced NADPH---hemoprotein reductase] + 2 O2  (cytosol)

22335. MNXR163505_c
   2-(L-cystein-S-yl)-2-(1H-indol-3-yl)-acetonitrile + [Reduced NADPH---hemoprotein reductase] + O2 <-> hydrogen cyanide + [Oxidized NADPH---hemoprotein reductase] + (R)-dihydrocamalexate + 2 H2O  (cytosol)

22336. MNXR134204_c
   CO2 + NH4(+) <-> hydrogen cyanide  (cytosol)

22337. MNXR134214_c
   glycine <-> hydrogen cyanide  (cytosol)

22338. MNXR134341_c
   cob(I)alamin + NADP(+) + hydrogen cyanide <-> NADPH + cyanocob(III)alamin  (cytosol)

22339. MNXR131084_c
   cyanide + NADP(+) + Glutathionylcobalamin <-> glutathione + NADPH + cyanocob(III)alamin  (cytosol)

22340. MNXR121865_c
   a proteinogenic amino acid + glutathione <-> L-cysteinylglycine + an alpha-(gamma-L-glutamyl)-L-amino acid  (cytosol)

22341. MNXR122662_c
   H(+) + glutathione + (2S,4S)-hypoglycin A <-> L-cysteinylglycine + hypoglycin B  (cytosol)

22342. MNXR130942_c
   L-Glutamylglycylglycine + L-cysteinylglycine <-> glutathione + glycylglycine  (cytosol)

22343. MNXR123316_c
   H(+) + bromoacetate + glutathione <-> 2-S-Glutathionyl acetate + bromide  (cytosol)

22344. MNXR110805_c
   2-(S-Glutathionyl)acetyl chloride + H2O <-> 2-S-Glutathionyl acetate  (cytosol)

22345. MNXR134779_c
   2-(S-Glutathionyl)acetyl chloride + H2O <-> H(+) + 2-S-Glutathionyl acetate + chloride  (cytosol)

22346. MNXR116361_c
   6-chloro-2-hydroxy-4-carboxymuconate-6-semialdehyde <-> H(+) + 2-oxo-2H-pyran-4,6-dicarboxylate + chloride  (cytosol)

22347. MNXR125611_c
   2-oxo-2H-pyran-4,6-dicarboxylate + H2O <-> H(+) + (1E)-4-oxobut-1-ene-1,2,4-tricarboxylate  (cytosol)

22348. MNXR126354_c
   4-carboxy-2-hydroxy-cis,cis-muconate <-> (1E)-4-oxobut-1-ene-1,2,4-tricarboxylate  (cytosol)

22349. MNXR139280_c
   (2S)-2-hydroxy-4-oxobutane-1,2,4-tricarboxylate <-> (1E)-4-oxobut-1-ene-1,2,4-tricarboxylate + H2O  (cytosol)

22350. MNXR142273_c
   3 H(+) + (1E)-4-oxobut-1-ene-1,2,4-tricarboxylate <-> 4-carboxy-2-hydroxyhexa-2,4-dienedioic acid  (cytosol)

22351. MNXR134426_c
   2 H(+) + 2-oxo-2H-pyran-4,6-dicarboxylate + H2O <-> 4-carboxy-2-hydroxyhexa-2,4-dienedioic acid  (cytosol)

22352. MNXR138667_c
   4-oxalomesaconate (keto form) <-> 4-carboxy-2-hydroxyhexa-2,4-dienedioic acid  (cytosol)

22353. MNXR142036_c
   3 H(+) + (3Z)-2-oxo-4-carboxy-3-hexenedioate <-> 4-carboxy-2-hydroxyhexa-2,4-dienedioic acid  (cytosol)

22354. MNXR171127_c
   (1E)-4-oxobut-1-ene-1,2,4-tricarboxylate <-> (3Z)-2-oxo-4-carboxy-3-hexenedioate  (cytosol)

22355. MNXR139281_c
   4-carboxy-2-hydroxy-cis,cis-muconate <-> (3Z)-2-oxo-4-carboxy-3-hexenedioate  (cytosol)

22356. MNXR139306_c
   (2S)-2-hydroxy-4-oxobutane-1,2,4-tricarboxylate <-> (3Z)-2-oxo-4-carboxy-3-hexenedioate + H2O  (cytosol)

22357. MNXR183255_c
   H(+) + (1E)-4-oxobut-1-ene-1,2,4-tricarboxylate + methanol <-> 4-carboxy-2-hydroxy-6-methoxy-6-oxohexa-2,4-dienoate + H2O  (cytosol)

22358. MNXR173674_c
   2-oxo-2H-pyran-4,6-dicarboxylate + methanol <-> 4-carboxy-2-hydroxy-6-methoxy-6-oxohexa-2,4-dienoate  (cytosol)

22359. MNXR116363_c
   H(+) + chloride + 5-chloroprotocatechuate <-> 3,4-dichlorobenzoate-cis-4,5-diol  (cytosol)

22360. MNXR116378_c
   H(+) + chloride + 3-hydroxybenzoate <-> 3-chlorobenzoate + H2O  (cytosol)

22361. MNXR123042_c
   H(+) + NADH + 3-chlorobenzoate + O2 <-> NAD(+) + 3-chloro-3,5-cyclohexadiene-l,2-diol-1-carboxylate  (cytosol)

22362. MNXR117828_c
   H(+) + NADH + (2E,8Z,11Z,14Z)-eicosatetraenoyl-CoA <-> (8Z,11Z,14Z)-eicosatrienoyl-CoA + NAD(+)  (cytosol)

22363. MNXR119798_c
   (8Z,11Z,14Z)-eicosatrienoyl-CoA + a glycerolipid <-> an (8Z,11Z,14Z)-icosatrienoyl-containing glycerolipid + CoA  (cytosol)

22364. MNXR119847_c
   an (8Z,11Z,14Z)-icosatrienoyl-containing glycerolipid + 2 an oxidized b-type cytochrome + 2 H2O <-> an (11Z,14Z)-icosadienoyl-containing glycerolipid + 2 a reduced b-type cytochrome + O2  (cytosol)

22365. MNXR119846_c
   an (11Z,14Z)-icosadienoyl-containing glycerolipid + CoA <-> a glycerolipid + (11Z,14Z)-eicosadienoyl-CoA  (cytosol)

22366. MNXR119796_c
   (8Z,11Z,14Z,17Z)-eicosatetraenoyl-CoA + a glycerolipid <-> an (8Z,11Z,14Z,17Z)-eicosatetraenoyl-containing glycerolipid + CoA  (cytosol)

22367. MNXR119849_c
   an (8Z,11Z,14Z,17Z)-eicosatetraenoyl-containing glycerolipid + 2 an oxidized b-type cytochrome + 2 H2O <-> an (11Z,14Z,17Z)-icosatrienoyl-containing glycerolipid + 2 a reduced b-type cytochrome + O2  (cytosol)

22368. MNXR119848_c
   (11Z,14Z,17Z)-eicosatrienoyl-CoA + a glycerolipid <-> an (11Z,14Z,17Z)-icosatrienoyl-containing glycerolipid + CoA  (cytosol)

22369. MNXR184754_c
   an (11Z,14Z,17Z)-icosatrienoyl-containing glycerolipid + CoA <-> RH + (11Z,14Z,17Z)-icosa-11,14,17-trienoyl-CoA  (cytosol)

22370. MNXR173710_c
   carbon monoxide(1+) + RH <-> Long-chain aldehyde  (cytosol)

22371. MNXR135175_c
   Long-chain acyl-CoA + NADPH <-> NADP(+) + Long-chain aldehyde + CoA  (cytosol)

22372. MNXR122852_c
   O-(S-3R-hydroxyhexadecanoylpantetheine-4'-phosphoryl)-L-serine residue + NADP(+) <-> O-(S-3-oxohexadecanoylpantetheine-4'-phosphoryl)-L-serine residue + NADPH  (cytosol)

22373. MNXR119260_c
   3-oxopalmitic acid + a soluble [acyl-carrier protein] <-> O-(S-3-oxohexadecanoylpantetheine-4'-phosphoryl)-L-serine residue + H2O  (cytosol)

22374. MNXR122927_c
   malonyl-CoA + O-(S-tetradecanoylpantetheine-4'-phosphoryl)-L-serine residue <-> CO2 + CoA + O-(S-3-oxohexadecanoylpantetheine-4'-phosphoryl)-L-serine residue  (cytosol)

22375. MNXR149089_c
   CO2 + O-(S-3-oxohexadecanoylpantetheine-4'-phosphoryl)-L-serine residue + a soluble [acyl-carrier protein] <-> O-(S-tetradecanoylpantetheine-4'-phosphoryl)-L-serine residue + a malonyl-[acp]  (cytosol)

22376. MNXR120590_c
   1-hexadecanoyl-2-tetradecanoyl-sn-glycero-3-phosphate + a soluble [acyl-carrier protein] <-> O-(S-tetradecanoylpantetheine-4'-phosphoryl)-L-serine residue + 1-hexadecanoyl-sn-glycero-3-phosphate  (cytosol)

22377. MNXR149083_c
   NADH + O-(S-2E-tetradecenoylpantetheine-4'-phosphoryl)-L-serine residue <-> O-(S-tetradecanoylpantetheine-4'-phosphoryl)-L-serine residue + NAD(+)  (cytosol)

22378. MNXR149086_c
   NADP(+) + O-(S-tetradecanoylpantetheine-4'-phosphoryl)-L-serine residue <-> O-(S-2E-tetradecenoylpantetheine-4'-phosphoryl)-L-serine residue + NADPH  (cytosol)

22379. MNXR152625_c
   O-(S-3R-hydroxytetradecanoylpantetheine-4'-phosphoryl)-L-serine residue <-> O-(S-2E-tetradecenoylpantetheine-4'-phosphoryl)-L-serine residue + H2O  (cytosol)

22380. MNXR150157_c
   tetradecanoate + a soluble [acyl-carrier protein] <-> O-(S-tetradecanoylpantetheine-4'-phosphoryl)-L-serine residue + H2O  (cytosol)

22381. MNXR151220_c
   diphosphate + AMP + O-(S-tetradecanoylpantetheine-4'-phosphoryl)-L-serine residue <-> ATP + tetradecanoate + a soluble [acyl-carrier protein]  (cytosol)

22382. MNXR137651_c
   6 H(+) + 6 NADH + diphosphate + 7 acetyl-CoA + 6 ubiquinol-8 + AMP <-> 6 ubiquinone-8 + ATP + tetradecanoate + 7 CoA + 6 NAD(+) + 6 H2O  (cytosol)

22383. MNXR138338_c
   14-hydroxytetradecanoate + oxidized cytochrome P450 + H2O <-> reduced cytochrome P450 + tetradecanoate + O2  (cytosol)

22384. MNXR138339_c
   hexadecanoate + reduced cytochrome P450 + O2 <-> 16-hydroxyhexadecanoate + oxidized cytochrome P450 + H2O  (cytosol)

22385. MNXR112871_c
   16-hydroxyhexadecanoate <-> 16-oxohexadecanoate  (cytosol)

22386. MNXR112880_c
   hexadecanedioate <-> 16-oxohexadecanoate  (cytosol)

22387. MNXR122997_c
   H(+) + 16-oxohexadecanoate + NADPH <-> 16-hydroxyhexadecanoate + NADP(+)  (cytosol)

22388. MNXR118270_c
   16-sinapoyloxypalmitic acid + CoA <-> H(+) + 16-hydroxyhexadecanoate + (E)-sinapoyl-CoA  (cytosol)

22389. MNXR120050_c
   diphosphate + 16-hydroxyhexadecanoyl-CoA + AMP <-> 16-hydroxyhexadecanoate + ATP + CoA  (cytosol)

22390. MNXR133820_c
   H(+) + NADH + 16-oxohexadecanoate <-> 16-hydroxyhexadecanoate + NAD(+)  (cytosol)

22391. MNXR150533_c
   hexadecanoate + [Reduced NADPH---hemoprotein reductase] + O2 <-> 16-hydroxyhexadecanoate + [Oxidized NADPH---hemoprotein reductase] + H2O  (cytosol)

22392. MNXR150534_c
   hexadecanoate + a reduced flavin + O2 <-> 16-hydroxyhexadecanoate + an oxidized flavin + H2O  (cytosol)

22393. MNXR157416_c
   3 H(+) + 2 NADH + hexadecanedioate <-> 16-hydroxyhexadecanoate + 2 NAD(+) + H2O  (cytosol)

22394. MNXR179398_c
   hexadecanoate + O2 + NADPH <-> 16-hydroxyhexadecanoate + NADP(+)  (cytosol)

22395. MNXR179399_c
   16-hydroxyhexadecanoate + O2 + NADPH <-> NADP(+) + 10,16-Dihydroxyhexadecanoic acid  (cytosol)

22396. MNXR122857_c
   a (6Z)-3-oxooctadec-6-enoyl-[acp] + NADPH <-> a (3R,6Z)-3-hydroxyoctadec-6-enoyl-[acp] + NADP(+)  (cytosol)

22397. MNXR122858_c
   a (2E,6Z)-octadecadienoyl-[acp] + H2O <-> a (3R,6Z)-3-hydroxyoctadec-6-enoyl-[acp]  (cytosol)

22398. MNXR182533_c
   a (6Z)-3-oxooctadec-6-enoyl-[acp] + NADP(+) <-> a (3R,6Z)-3-hydroxyoctadec-6-enoyl-[acp] + NADPH  (cytosol)

22399. MNXR122859_c
   a (2E,6Z)-octadecadienoyl-[acp] + NADPH <-> a petroselinoyl-[acp] + NADP(+)  (cytosol)

22400. MNXR122856_c
   a petroselinoyl-[acp] + H2O <-> (6Z)-octadecenoate + a soluble [acyl-carrier protein]  (cytosol)

22401. MNXR171912_c
   NH4(+) + (6Z)-octadecenoate <-> (6Z)-octadecenamide + H2O  (cytosol)

22402. MNXR177496_c
   a petroselinoyl-[acp] + H2O <-> (6Z)-octadecenoate + ACP  (cytosol)

22403. MNXR181781_c
   2 H(+) + (6Z)-octadecenoate + NADPH <-> NADP(+) + cis-9-octadecenal + H2O  (cytosol)

22404. MNXR122861_c
   O-(S-3-oxo-(11Z)-octadecenoylpantetheine-4'-phosphoryl)-L-serine residue + NADPH <-> a (3R,11Z)-3-hydroxyoctadec-11-enoyl-[acp] + NADP(+)  (cytosol)

22405. MNXR122862_c
   a (2E,11Z)-octadeca-2,11-dienoyl-[acp] + H2O <-> a (3R,11Z)-3-hydroxyoctadec-11-enoyl-[acp]  (cytosol)

22406. MNXR122870_c
   2-butyl-4-hydroxy-5-methyl-3(2H)-furanone + NADP(+) <-> H(+) + NADPH + (2E)-2-butylidene-4-hydroxy-5-methyl-3(2H)-furanone  (cytosol)

22407. MNXR122867_c
   butanal + 4-hydroxy-5-methyl-3-furanone <-> (2E)-2-butylidene-4-hydroxy-5-methyl-3(2H)-furanone + H2O  (cytosol)

22408. MNXR122872_c
   4-hydroxy-5-methyl-2-propyl-3(2H)-furanone + NADP(+) <-> H(+) + NADPH + (2E)-4-hydroxy-5-methyl-2-propylidene-3(2H)-furanone  (cytosol)

22409. MNXR122866_c
   4-hydroxy-5-methyl-3-furanone + propanal <-> (2E)-4-hydroxy-5-methyl-2-propylidene-3(2H)-furanone + H2O  (cytosol)

22410. MNXR122887_c
   3-amino-5-hydroxybenzoyl-[rifamycin PKS] + malonyl-CoA + 2 (S)-methylmalonyl-CoA + NADPH <-> tetraketide-[rifamycin PKS] + 3 CO2 + NADP(+) + 3 CoA  (cytosol)

22411. MNXR164678_c
   7-(3-amino-2,5-dihydroxyphenyl)-7-hydroxy-2,6-dimethyl-3,5-dioxoheptanoyl-[rifamycin PKS] + NADP(+) + H2O <-> tetraketide-[rifamycin PKS] + O2 + NADPH  (cytosol)

22412. MNXR177508_c
   O-[S-(3-hydroxy-5-benzoyl)pantetheine-4'-phosphoryl]serine residue + malonyl-CoA + 2 (S)-methylmalonyl-CoA + NADPH <-> tetraketide-[rifamycin PKS] + 3 CO2 + NADP(+) + 3 CoA  (cytosol)

22413. MNXR177509_c
   Rifamycin-Cyc-Pentaketide-Acps <-> tetraketide-[rifamycin PKS]  (cytosol)

22414. MNXR122891_c
   7-(5-amino-3,6-dioxocyclohexa-1,4-dien-1-yl)-7-hydroxy-2,6-dimethyl-3,5-dioxoheptanoyl-[rifamycin PKS] + malonyl-CoA + 6 (S)-methylmalonyl-CoA + 6 NADPH <-> an undecaketide-[rifamycin-PKS] + 7 CO2 + 6 NADP(+) + 7 CoA + 3 H2O  (cytosol)

22415. MNXR122893_c
   an undecaketide-[rifamycin-PKS] <-> an [acp] domain within a polyketide synthase + Proansamycin X  (cytosol)

22416. MNXR118061_c
   an [acp] domain within a polyketide synthase + (4S)-2-acetyl-3,4,8,10,11,12-hexahydroxy-1,4-dihydrotetracen-1-one <-> (2S)-2-hydroxy-2-[4,5,7,10-tetrahydroxy-3-(3-oxobutanoyl)anthracen-2-yl]acetyl-[PKS-acp]  (cytosol)

22417. MNXR118990_c
   9-hydroxy-3,5,7,11,13,15,17,19-octaoxohenicosanoyl-[acp] <-> 6-[3-hydroxy-2-(3,5,7-trioxononanoyl)phenyl]-3,5-dioxohexanoate + an [acp] domain within a polyketide synthase + H2O  (cytosol)

22418. MNXR123430_c
   8 malonyl-CoA + an [acp] domain within a polyketide synthase <-> 8 CO2 + a 3,5,7,9,11,13,15-hepta-oxo-hexadecanoyl-[PKS-acp] + 8 CoA  (cytosol)

22419. MNXR123431_c
   9-hydroxy-3,5,7,11,13,15-hexaoxohexadecanoyl-[PKS-acp] + NADP(+) <-> a 3,5,7,9,11,13,15-hepta-oxo-hexadecanoyl-[PKS-acp] + NADPH  (cytosol)

22420. MNXR177773_c
   Actinorhodin-Intermediate-1 <-> a 3,5,7,9,11,13,15-hepta-oxo-hexadecanoyl-[PKS-acp]  (cytosol)

22421. MNXR123433_c
   4-(3'-acetyl-5'-hydroxy-4'-oxo-1',4'-dihydronapthalen-2'-yl)-3-oxobutanoate-[PKS-acp] + H2O <-> an [acp] domain within a polyketide synthase + 4-(3'-acetyl-5'-hydroxy-4'-oxo-1',4'-dihydronapthalen-2'-yl)-3-oxobutanoate  (cytosol)

22422. MNXR164688_c
   an undecaketide-[rifamycin-PKS] <-> an [acp] domain within a polyketide synthase + prostreptovaricin  (cytosol)

22423. MNXR164695_c
   3-amino-5-hydroxybenzoyl-[streptovaricin PKS] + diphosphate + AMP <-> ATP + an [acp] domain within a polyketide synthase + 3-amino-5-hydroxybenzoate  (cytosol)

22424. MNXR164700_c
   3-amino-5-hydroxybenzoyl-[rifamycin PKS] + diphosphate + AMP <-> ATP + an [acp] domain within a polyketide synthase + 3-amino-5-hydroxybenzoate  (cytosol)

22425. MNXR164706_c
   an [acp] domain within a polyketide synthase + prochaxamycin <-> an undecaketide-[chaxamycin-PKS]  (cytosol)

22426. MNXR164707_c
   7-(5-amino-3,6-dioxocyclohexa-1,4-dien-1-yl)-7-hydroxy-2,6-dimethyl-3,5-dioxoheptanoyl-[chaxamycin PKS] + 2 malonyl-CoA + 5 (S)-methylmalonyl-CoA + 6 NADPH <-> 7 CO2 + 6 NADP(+) + 7 CoA + an undecaketide-[chaxamycin-PKS] + 3 H2O  (cytosol)

22427. MNXR122894_c
   H(+) + 34a-Deoxy-rifamycin W + NADPH <-> NADP(+) + Proansamycin X  (cytosol)

22428. MNXR122911_c
   O-(S-3R-hydroxyoctadecanoylpantetheine-4'-phosphoryl)-L-serine residue + NADP(+) <-> O-(S-3-oxooctadecanoylpantetheine-4'-phosphoryl)-L-serine residue + NADPH  (cytosol)

22429. MNXR192224_c
   CO2 + O-(S-3-oxooctadecanoylpantetheine-4'-phosphoryl)-L-serine residue + a soluble [acyl-carrier protein] <-> O-(S-hexadecanoylpantetheine-4'-phosphoryl)-L-serine residue + a malonyl-[acp]  (cytosol)

22430. MNXR151275_c
   sn-glycerol 3-phosphate + O-(S-hexadecanoylpantetheine-4'-phosphoryl)-L-serine residue <-> 1-hexadecanoyl-sn-glycero-3-phosphate + a soluble [acyl-carrier protein]  (cytosol)

22431. MNXR102948_c
   1,2-Diacyl-sn-glycerol (1-(9Z)-octadecenoyl,2-(11Z)-octadecenoyl, 18:1(9Z)/18:1(11Z)) + 1-hexadecanoyl,2-(11Z)-octadecenoyl-sn-glycerol 3-phosphate <-> Triacylglycerol (18:1(9Z)/18:1(11Z)/18:1(11Z)) + 1-hexadecanoyl-sn-glycero-3-phosphate  (cytosol)

22432. MNXR102949_c
   1,2-Diacyl-sn-glycerol (1-(9Z)-octadecenoyl,2-(11Z)-octadecenoyl, 18:1(9Z)/18:1(11Z)) + 1-(11Z)-octadecenoyl,2-(11Z)-octadecenoyl-sn-glycerol 3-phosphate <-> Triacylglycerol (18:1(9Z)/18:1(11Z)/18:1(11Z)) + 1-(11E-octadecenoyl)-sn-glycero-3-phosphate  (cytosol)

22433. MNXR102950_c
   1-octadec-9-enoyl-sn-glycerol 3-phosphate + Triacylglycerol (18:1(9Z)/18:1(11Z)/18:1(11Z)) <-> 1,2-Diacyl-sn-glycerol (1-(9Z)-octadecenoyl,2-(11Z)-octadecenoyl, 18:1(9Z)/18:1(11Z)) + 1-(9Z)-octadecenoyl,2-(11Z)-octadecenoyl-sn-glycerol 3-phosphate  (cytosol)

22434. MNXR102946_c
   1,2-Diacyl-sn-glycerol (1-(9Z)-octadecenoyl,2-(11Z)-octadecenoyl, 18:1(9Z)/18:1(11Z)) + 1-(11Z)-octadecenoyl,2-hexadecanoyl-sn-glycerol 3-phosphate <-> Triacylglycerol (18:1(9Z)/18:1(11Z)/16:0) + 1-(11E-octadecenoyl)-sn-glycero-3-phosphate  (cytosol)